One subsystem of iGD1575 (diCenzo-GC/Tn-Core), a genome-scale metabolic model of an organism or community that the file does not name: 43 reactions and 36 genes.
The model file names no subsystems; reactions are grouped by the subsystem or pathway that their identifiers have in BiGG, VMH, KEGG or MetaCyc, so a group may be only a fragment of its pathway.

1. 5,6-Dihydrouracil:NADP+ oxidoreductase, EC 1.3.1.2
   NADP + Hydrouracil <-> H+ + NADPH + Uracil  (cytosol)
   Genes: smc01815
   Note: PROTEIN_ASSOCIATION:smc01815;KEGG_RID:R00978;PROTEIN_CLASS:1.3.1.2

2. UMP:pyrophosphate phosphoribosyltransferase, EC 2.4.2.9
   PPi + UMP <-> Uracil + PRPP  (cytosol)
   Genes: smc04121
   Note: PROTEIN_ASSOCIATION:upp;KEGG_RID:R00966;PROTEIN_CLASS:2.4.2.9

3. deoxyuridine:orthophosphate 2-deoxy-D-ribosyltransferase, EC 2.4.2.1, 2.4.2.23, 2.4.2.3
   H+ + Phosphate + Deoxyuridine <-> deoxyribose-1-phosphate + Uracil  (cytosol)
   Genes: smc00850 or smc04123
   Note: PROTEIN_ASSOCIATION:(smc00850 or deoD);KEGG_RID:R02484;PROTEIN_CLASS:2.4.2.4

4. Thymidine:orthophosphate deoxyribosyltransferase, EC 2.4.2.2, 2.4.2.4
   H+ + Phosphate + Thymidine <-> deoxyribose-1-phosphate + Thymine  (cytosol)
   Genes: smc04122
   Note: PROTEIN_ASSOCIATION:deoA;KEGG_RID:R01570;PROTEIN_CLASS:2.4.2.4

5. 5,6-Dihydrothymine:NADP+ oxidoreductase, EC 1.3.1.2
   NADP + Dihydrothymine <-> H+ + NADPH + Thymine  (cytosol)
   Genes: smc01815
   Note: PROTEIN_ASSOCIATION:smc01815;KEGG_RID:R01415;PROTEIN_CLASS:1.3.1.2

6. Orotidine-5'-phosphate:pyrophosphate phosphoribosyltransferase, EC 2.4.2.10
   PRPP + Orotate -> PPi + Orotidylic acid  (cytosol)
   Genes: smc02165
   Note: PROTEIN_ASSOCIATION:pyrE;KEGG_RID:R01870;PROTEIN_CLASS:2.4.2.10

7. Orotidine-5'-phosphate carboxy-lyase, EC 4.1.1.23
   H+ + Orotidylic acid -> CO2 + UMP  (cytosol)
   Genes: smc00412
   Note: PROTEIN_ASSOCIATION:pyrF;KEGG_RID:R00965;PROTEIN_CLASS:4.1.1.23

8. ATP:nucleoside-phosphate phosphotransferase, EC 2.7.4.14, 2.7.4.22, 2.7.4.4
   ATP + UMP <-> ADP + UDP  (cytosol)
   Genes: smc02099
   Note: PROTEIN_ASSOCIATION:pyrH;KEGG_RID:R00158;PROTEIN_CLASS:2.7.4.14

9. Cytosine aminohydrolase, EC 3.5.4.1
   H+ + H2O + Cytosine -> NH3 + Uracil  (cytosol)
   Genes: smc02420 or smb20128 or sma2371
   Note: PROTEIN_ASSOCIATION:(smc02420 or smb20128 or codA);KEGG_RID:R00974;PROTEIN_CLASS:3.5.4.1

10. ATP:nucleoside-diphosphate phosphatransferase, EC 2.7.4.6
   ATP + UDP <-> ADP + UTP  (cytosol)
   Genes: smc00595
   Note: PROTEIN_ASSOCIATION:ndk;KEGG_RID:R00156;PROTEIN_CLASS:2.7.4.6

11. UTP:ammonia ligase(ADP-forming), EC 6.3.4.2
   ATP + NH3 + UTP <-> 2 H+ + ADP + Phosphate + CTP  (cytosol)
   Genes: smc01025
   Note: PROTEIN_ASSOCIATION:pyrG;KEGG_RID:R00571;PROTEIN_CLASS:6.3.4.2

12. ATP:nucleoside-diphosphate phosphatransferase, EC 2.7.4.6
   ATP + CDP <-> ADP + CTP  (cytosol)
   Genes: smc00595
   Note: PROTEIN_ASSOCIATION:ndk;KEGG_RID:R00570;PROTEIN_CLASS:2.7.4.6

13. CTP aminohydrolase, EC 3.5.4.13
   H+ + H2O + CTP -> NH3 + UTP  (cytosol)
   Genes: smc02218
   Note: PROTEIN_ASSOCIATION:smc02218;KEGG_RID:R00568;PROTEIN_CLASS:3.5.4.13

14. UTP:ammonia ligase(ADP-forming), EC 6.3.4.2
   ATP + H2O + L-Glutamine + UTP -> 2 H+ + ADP + Phosphate + L-Glutamate + CTP  (cytosol)
   Genes: smc01025
   Note: PROTEIN_ASSOCIATION:pyrG;KEGG_RID:R00573;PROTEIN_CLASS:6.3.4.2

15. 5,6-Dihydrouracil amidohydrolase, EC 3.5.2.2
   H2O + Hydrouracil -> H+ + 3-Ureidopropanoate  (cytosol)
   Genes: smc01821
   Note: PROTEIN_ASSOCIATION:dht;KEGG_RID:R02269;PROTEIN_CLASS:3.5.2.2

16. N-Carbamoyl-beta-alanine amidohydrolase, EC 3.5.1.6
   2 H+ + H2O + 3-Ureidopropanoate -> CO2 + NH3 + beta-Alanine  (cytosol)
   Genes: smc01820
   Note: PROTEIN_ASSOCIATION:smc01820;KEGG_RID:R00905;PROTEIN_CLASS:3.5.1.6

17. ATP:CMP phosphotransferase, EC 2.7.4.14, 2.7.4.25
   ATP + dCMP <-> ADP + dCDP  (cytosol)
   Genes: smc00334
   Note: PROTEIN_ASSOCIATION:cmk;KEGG_RID:R01665;PROTEIN_CLASS:2.7.4.14

18. ATP:nucleoside-diphosphate phosphatransferase, EC 2.7.4.6
   ATP + dCDP <-> ADP + dCTP  (cytosol)
   Genes: smc00595
   Note: PROTEIN_ASSOCIATION:ndk;KEGG_RID:R02326;PROTEIN_CLASS:2.7.4.6

19. dCTP aminohydrolase, EC 3.5.4.13
   H+ + H2O + dCTP <-> NH3 + dUTP  (cytosol)
   Genes: smc02218
   Note: PROTEIN_ASSOCIATION:smc02218;KEGG_RID:R02325;PROTEIN_CLASS:3.5.4.13

20. ATP:nucleoside-diphosphate phosphatransferase, EC 2.7.4.6
   ATP + dUDP <-> ADP + dUTP  (cytosol)
   Genes: smc00595
   Note: PROTEIN_ASSOCIATION:ndk;KEGG_RID:R02331;PROTEIN_CLASS:2.7.4.6

21. dUTP nucleotidohydrolase, EC 3.6.1.19, 3.6.1.23
   H2O + dUTP -> PPi + dUMP  (cytosol)
   Genes: smc00461 or smc01051
   Note: PROTEIN_ASSOCIATION:(dut or mazG);KEGG_RID:R02100;PROTEIN_CLASS:3.6.1.23

22. ATP:deoxyuridine 5'-phosphotransferase, EC 2.7.1.21
   ATP + Deoxyuridine <-> ADP + dUMP  (cytosol)
   Genes: smc02736
   Note: PROTEIN_ASSOCIATION:tdk;KEGG_RID:R02099;PROTEIN_CLASS:2.7.1.21

23. 5,10-Methylenetetrahydrofolate:dUMP C-methyltransferase, EC 2.1.1.45
   dUMP + 5-10-Methylenetetrahydrofolate -> dTMP + Dihydrofolate  (cytosol)
   Genes: smc01444
   Note: PROTEIN_ASSOCIATION:thyA;KEGG_RID:R02101;PROTEIN_CLASS:2.1.1.45

24. ATP:thymidine 5'-phosphotransferase, EC 2.7.1.21
   ATP + Thymidine <-> ADP + dTMP  (cytosol)
   Genes: smc02736
   Note: PROTEIN_ASSOCIATION:tdk;KEGG_RID:R01567;PROTEIN_CLASS:2.7.1.21

25. ATP:dTMP phosphotransferase, EC 2.7.4.12, 2.7.4.13, 2.7.4.9
   ATP + dTMP <-> ADP + dTDP  (cytosol)
   Genes: smc01189
   Note: PROTEIN_ASSOCIATION:tmk;KEGG_RID:R02094;PROTEIN_CLASS:2.7.4.9

26. ATP:nucleoside-diphosphate phosphatransferase, EC 2.7.4.6
   ATP + dTDP <-> ADP + TTP  (cytosol)
   Genes: smc00595
   Note: PROTEIN_ASSOCIATION:ndk;KEGG_RID:R02093;PROTEIN_CLASS:2.7.4.6

27. Thymidylate 5'-phosphohydrolase, EC 3.1.3.35, 3.1.3.5
   H2O + dTMP -> H+ + Phosphate + Thymidine  (cytosol)
   Genes: smc04018
   Note: PROTEIN_ASSOCIATION:smc04018;KEGG_RID:R01569;PROTEIN_CLASS:3.1.3.5

28. 5'-nucleotidase (dUMP), EC 3.1.3.5
   H2O + dUMP -> H+ + Phosphate + Deoxyuridine  (cytosol)
   Genes: smc04018 or smc02063
   Note: PROTEIN_ASSOCIATION:(smc04018 or surE);KEGG_RID:R02102;PROTEIN_CLASS:3.1.3.5

29. ATP:dTMP phosphotransferase, EC 2.7.4.4, 2.7.4.9
   ATP + dUMP <-> ADP + dUDP  (cytosol)
   Genes: smc02099
   Note: PROTEIN_ASSOCIATION:pyrH;KEGG_RID:R02098;PROTEIN_CLASS:2.7.4.9

30. (S)-Dihydroorotate:oxygen oxidoreductase, EC 1.3.3.1, 1.3.98.1
   O2 + S-Dihydroorotate -> H2O2 + Orotate  (cytosol)
   Genes: smc02245
   Note: PROTEIN_ASSOCIATION:pyrD;KEGG_RID:R01867;PROTEIN_CLASS:1.3.99.11

31. Cytidine-5'-monophosphate phosphohydrolase, EC 3.1.3.5, 3.1.3.91
   H2O + CMP -> H+ + Phosphate + Cytidine  (cytosol)
   Genes: smc04018
   Note: PROTEIN_ASSOCIATION:smc04018;KEGG_RID:R00511;PROTEIN_CLASS:3.1.3.5

32. ITP:cytidine 5'-phosphotransferase, EC 2.7.1.48
   Cytidine + ITP <-> CMP + IDP  (cytosol)
   Genes: smc00334
   Note: PROTEIN_ASSOCIATION:cmk;KEGG_RID:R00962;PROTEIN_CLASS:2.7.1.48

33. ATP:CMP phosphotransferase, EC 2.7.4.14, 2.7.4.25
   ATP + CMP <-> ADP + CDP  (cytosol)
   Genes: smc00334
   Note: PROTEIN_ASSOCIATION:cmk;KEGG_RID:R00512;PROTEIN_CLASS:2.7.4.14

34. Ribonucleotide reductase: CDP, EC 1.17.4.1
   trdrd + CDP -> H2O + trdox + dCDP  (cytosol)
   Genes: smc01237
   Note: PROTEIN_ASSOCIATION:nrdJ;PROTEIN_CLASS:1.17.4.1

35. TRDR, EC 1.6.4.5, 1.8.1.9
   H+ + trdox + NADPH <-> trdrd + NADP  (cytosol)
   Genes: smc01224 or sma1890 or smc01159
   Note: PROTEIN_ASSOCIATION:(trxB or sma1890 or smc01159);KEGG_RID:R02016;PROTEIN_CLASS:1.8.1.9

36. Ribonucleotide reductase: UDP, EC 1.17.4.1
   trdrd + UDP -> H2O + trdox + dUDP  (cytosol)
   Genes: smc01237
   Note: PROTEIN_ASSOCIATION:nrdJ;PROTEIN_CLASS:1.17.4.1

37. 2'-Deoxycytidine 5'-monophosphate phosphohydrolase, EC 3.1.3.-, 3.1.3.5
   H2O + dCMP -> H+ + Phosphate + Deoxycytidine  (cytosol)
   Genes: smc04018
   Note: PROTEIN_ASSOCIATION:smc04018;KEGG_RID:R01664;PROTEIN_CLASS:3.1.3.5

38. Deoxycytidine aminohydrolase, EC 3.5.4.14, 3.5.4.5
   H+ + H2O + Deoxycytidine -> NH3 + Deoxyuridine  (cytosol)
   Genes: smc04124
   Note: PROTEIN_ASSOCIATION:cdd;KEGG_RID:R02485;PROTEIN_CLASS:3.5.4.5

39. (S)-Dihydroorotate amidohydrolase, EC 3.5.2.3
   H2O + S-Dihydroorotate <-> H+ + N-Carbamoyl-L-aspartate  (cytosol)
   Genes: smc01361 or smc02166
   Note: PROTEIN_ASSOCIATION:(smc01361 or pyrC);KEGG_RID:R01993;PROTEIN_CLASS:3.5.2.3

40. Carbon-dioxide:L-glutamine amido-ligase (ADP-forming,, EC 6.3.5.5
   2 ATP + H2O + H2CO3 + L-Glutamine -> H+ + 2 ADP + Phosphate + L-Glutamate + Carbamoylphosphate  (cytosol)
   Genes: smc01569 and (smb21227 or smc01215)
   Note: PROTEIN_ASSOCIATION:(carA and (smb21227 or carB));KEGG_RID:R00575;PROTEIN_CLASS:6.3.5.5

41. Carbamoyl-phosphate:L-aspartate carbamoyltransferase, EC 2.1.3.2
   L-Aspartate + Carbamoylphosphate -> 2 H+ + Phosphate + N-Carbamoyl-L-aspartate  (cytosol)
   Genes: smc01360
   Note: PROTEIN_ASSOCIATION:pyrB;KEGG_RID:R01397;PROTEIN_CLASS:2.1.3.2

42. 5,6-Dihydrothymine amidohydrolase, EC 3.5.2.2
   H2O + Dihydrothymine -> H+ + 3-Ureidoisobutyrate  (cytosol)
   Genes: smc01821
   Note: PROTEIN_ASSOCIATION:dht;KEGG_RID:R03055;PROTEIN_CLASS:3.5.2.2

43. 3-Ureidoisobutyrate amidohydrolase, EC 3.5.1.6
   2 H+ + H2O + 3-Ureidoisobutyrate -> CO2 + NH3 + 3-Aminoisobutanoate  (cytosol)
   Genes: smc01820
   Note: PROTEIN_ASSOCIATION:smc01820;KEGG_RID:R04666;PROTEIN_CLASS:3.5.1.6

Subsystem: Pyrimidine metabolism